L-cysteine biosynthesis I in an organism or community that the file does not name
Subsystem of filtered-Reactions.tbl (DriesClose/Validation-PaRMMoSaHN), a genome-scale metabolic model of an organism or community that the file does not name. It holds 5 reactions and 10 genes.

1. O3-acetyl-L-serine:hydrogen-sulfide 2-amino-2-carboxyethyltransferase, EC 2.5.1.47
   H2S + O-Acetyl-L-serine -> Acetate + L-Cysteine  (cytosol)
   Genes: HFBJIN_03150 or HFBJIN_03415 or HFBJIN_22395

2. O3-Acetyl-L-serine acetate-lyase (adding hydrogen sulfide), EC 2.5.1.47
   O-Acetyl-L-serine + H2S2O3 <-> H+ + Acetate + S-sulfocysteine  (cytosol)
   Genes: HFBJIN_03150 or HFBJIN_03415 or HFBJIN_22395

3. cysteine synthase (Selenide), EC 2.5.1.47
   O-Acetyl-L-serine + Selenide <-> H+ + Acetate + L-Selenocysteine  (cytosol)
   Genes: HFBJIN_03150 or HFBJIN_03415 or HFBJIN_22395

4. O3-Acetyl-L-serine acetate-lyase (adding hydrogen sulfide), EC 2.5.1.47
   O-Acetyl-L-serine + Selenide -> H+ + Acetate + Selenocysteine  (cytosol)
   Genes: HFBJIN_03150 or HFBJIN_03415 or HFBJIN_22395

5. O3-acetyl-L-serine:thiosulfate 2-amino-2-carboxyethyltransferase (reducing, L-cysteine-forming), EC 2.5.1.49
   O-Acetyl-L-serine + H2S2O3 + trdrd -> H+ + Acetate + L-Cysteine + Sulfite + trdox  (cytosol)
   Genes: HFBJIN_01355 or HFBJIN_01360 or HFBJIN_03150 or HFBJIN_03310 or HFBJIN_03375 or HFBJIN_03410 or HFBJIN_03415 or HFBJIN_04290 or HFBJIN_18215 or HFBJIN_22395